AGORA2 Salmonella enterica subsp enterica serovar Enteritidis str 8b 1: Plant polysaccharide degradation
Organism: Salmonella enterica subsp enterica serovar Enteritidis str 8b 1
6 reactions and 4 genes.

1. UDP-apiose:apigenin 7-O-beta-D-glucoside 2-O-beta-D-apiofuranosyltransferase (ABGAFT)
   Apigenin 7-O-beta-D-glucoside + UDP-apiose ⇌ Apigenin 7-O-[beta-D-apiosyl-(1->2)-beta-D-glucoside] + H+ + UDP  (cytosol)
   Genes: SEEE8B1_RS30660

2. arabinotriose arabinosidase, periplasmatic (ARABASE3epp)
   Arabinotriose + 2 H2O → 3 L-arabinose  (periplasm)

3. ATP:L-arabinose 1-phosphotransferase (ARABPT)
   L-arabinose + ATP ⇌ ADP + beta-L-Arabinose 1-phosphate  (cytosol)
   Genes: SEEE8B1_RS40065 or WP_000143967.1

4. a-galactosidase (melibiose) (GALS3), EC 3.2.1.22
   H2O + Melibiose → D-Galactose + D-glucose  (cytosol)
   Genes: SEEE8B1_RS26195

5. a-galactosidase (stachyose) (STYSGH), EC 3.2.1.22
   H2O + Stachyose ⇌ D-Galactose + Raffinose  (cytosol)
   Genes: SEEE8B1_RS26195

6. Raffinose galactohydrolase (RAFGH), EC 3.2.1.22
   H2O + Raffinose → D-Galactose + Sucrose  (cytosol)
   Genes: SEEE8B1_RS26195